FNEF8-bin_7 (celawson87/reverseEcology): Fatty acid biosynthesis
Organism: an organism or community that the file does not name
26 reactions and 13 genes.
The model file names no subsystems; reactions are grouped by the subsystem or pathway that their identifiers have in BiGG, VMH, KEGG or MetaCyc, so a group may be only a fragment of its pathway.

1. Dodecanoyl acyl carrier protein malonyl CoA C acyltransferasedecarboxylating oxoacyl and enoyl reducing, EC 1.3.1.9, 2.3.1.86
   NADH + H+ + (2E)-Dodecenoyl-[acp] → NAD + Dodecanoyl-ACP  (cytosol)
   Genes: FNEF8-bin_7_CDS_3132

2. dodecanoyl acyl carrier protein malonyl acyl carrier protein C acyltransferase decarboxylating, EC 2.3.1.179, 2.3.1.180, 2.3.1.41
   H+ + Dodecanoyl-ACP + Malonyl-acyl-carrierprotein- → CO2 + 3-oxotetradecanoyl-acp + ACP  (cytosol)
   Genes: FNEF8-bin_7_CDS_3025

3. 3R 3 Hydroxytetradecanoyl acyl carrier protein NADP oxidoreductase, EC 1.1.1.100, 2.3.1.85, 2.3.1.86
   NADP + HMA ⇌ NADPH + H+ + 3-oxotetradecanoyl-acp  (cytosol)
   Genes: FNEF8-bin_7_CDS_3131 or FNEF8-bin_7_CDS_2611 or FNEF8-bin_7_CDS_3980 or FNEF8-bin_7_CDS_2691 or FNEF8-bin_7_CDS_2454 or FNEF8-bin_7_CDS_3064

4. Acyl carrier protein acetyltransferase
   CoA + hexadecanoyl-acp ⇌ Palmitoyl-CoA + ACP  (cytosol)
   Genes: FNEF8-bin_7_CDS_3023 or FNEF8-bin_7_CDS_972

5. Malonyl CoA acyl carrier protein S malonyltransferase, EC 2.3.1.39, 2.3.1.85, 2.3.1.86
   Malonyl-CoA + ACP ⇌ CoA + Malonyl-acyl-carrierprotein-  (cytosol)
   Genes: FNEF8-bin_7_CDS_3023 or FNEF8-bin_7_CDS_972

6. butyryl acyl carrier protein malonyl acyl carrier protein C acyltransferase decarboxylating, EC 2.3.1.179, 2.3.1.180, 2.3.1.41
   H+ + Butyryl-ACP + Malonyl-acyl-carrierprotein- → CO2 + 3-Oxohexanoyl-[acp] + ACP  (cytosol)
   Genes: FNEF8-bin_7_CDS_3025

7. (3R)-3-Hydroxyhexanoyl-[acyl-carrier-protein]:NADP+ oxidoreductase, EC 1.1.1.100, 2.3.1.85, 2.3.1.86
   NADP + D-3-Hydroxyhexanoyl-[acp] ⇌ NADPH + H+ + 3-Oxohexanoyl-[acp]  (cytosol)
   Genes: FNEF8-bin_7_CDS_3064 or FNEF8-bin_7_CDS_2454 or FNEF8-bin_7_CDS_2691 or FNEF8-bin_7_CDS_3980 or FNEF8-bin_7_CDS_2611 or FNEF8-bin_7_CDS_3131

8. acetyl-CoA:[acyl-carrier-protein] S-acetyltransferase, EC 2.3.1.179, 2.3.1.180, 2.3.1.38
   Acetyl-CoA + ACP ⇌ CoA + Acetyl-ACP  (cytosol)
   Genes: FNEF8-bin_7_CDS_3025

9. Acyl acyl carrier protein malonyl acyl carrier protein C acyltransferase decarboxylating, EC 2.3.1.179, 2.3.1.180, 2.3.1.41
   H+ + Malonyl-acyl-carrierprotein- + Acetyl-ACP → CO2 + Acetoacetyl-ACP + ACP  (cytosol)
   Genes: FNEF8-bin_7_CDS_3025

10. (3R)-3-Hydroxybutanoyl-[acyl-carrier protein]:NADP+ oxidoreductase, EC 1.1.1.100, 2.3.1.85, 2.3.1.86
   NADP + (R)-3-Hydroxybutanoyl-[acyl-carrier protein] ⇌ NADPH + H+ + Acetoacetyl-ACP  (cytosol)
   Genes: FNEF8-bin_7_CDS_3064 or FNEF8-bin_7_CDS_2454 or FNEF8-bin_7_CDS_2691 or FNEF8-bin_7_CDS_3980 or FNEF8-bin_7_CDS_2611 or FNEF8-bin_7_CDS_3131

11. hexanoyl acyl carrier protein malonyl acyl carrier protein C acyltransferase decarboxylating, EC 2.3.1.179, 2.3.1.180, 2.3.1.41
   H+ + Hexanoyl-ACP + Malonyl-acyl-carrierprotein- → CO2 + 3-oxooctanoyl-acp + ACP  (cytosol)
   Genes: FNEF8-bin_7_CDS_3025

12. (3R)-3-Hydroxyoctanoyl-[acyl-carrier-protein]:NADP+ oxidoreductase, EC 1.1.1.100, 2.3.1.85, 2.3.1.86
   NADP + (R)-3-Hydroxyoctanoyl-[acyl-carrier protein] ⇌ NADPH + H+ + 3-oxooctanoyl-acp  (cytosol)
   Genes: FNEF8-bin_7_CDS_3131 or FNEF8-bin_7_CDS_2454 or FNEF8-bin_7_CDS_2691 or FNEF8-bin_7_CDS_2611 or FNEF8-bin_7_CDS_3980 or FNEF8-bin_7_CDS_3064

13. Decanoyl acyl carrier protein malonyl acyl carrier protein C acyltransferase decarboxylating, EC 2.3.1.179, 2.3.1.180, 2.3.1.41
   H+ + Decanoyl-ACP + Malonyl-acyl-carrierprotein- → CO2 + 3-oxododecanoyl-acp + ACP  (cytosol)
   Genes: FNEF8-bin_7_CDS_3025

14. (3R)-3-Hydroxydodecanoyl-[acyl-carrier-protein]:NADP+ oxidoreductase, EC 1.1.1.100, 2.3.1.85, 2.3.1.86
   NADP + D-3-Hydroxydodecanoyl-[acp] ⇌ NADPH + H+ + 3-oxododecanoyl-acp  (cytosol)
   Genes: FNEF8-bin_7_CDS_3980 or FNEF8-bin_7_CDS_2611 or FNEF8-bin_7_CDS_2454 or FNEF8-bin_7_CDS_2691 or FNEF8-bin_7_CDS_3064 or FNEF8-bin_7_CDS_3131

15. Tetradecanoyl acyl carrier protein malonyl acyl carrier protein C acyltransferase decarboxylating, EC 2.3.1.179, 2.3.1.180, 2.3.1.41
   H+ + Myristoyl-ACP + Malonyl-acyl-carrierprotein- → CO2 + 3-oxohexadecanoyl-acp + ACP  (cytosol)
   Genes: FNEF8-bin_7_CDS_3025

16. (3R)-3-Hydroxypalmitoyl-[acyl-carrier-protein]:NADP+ oxidoreductase, EC 1.1.1.100, 2.3.1.85, 2.3.1.86
   NADP + R-3-hydroxypalmitoyl-acyl-carrierprotein- ⇌ NADPH + H+ + 3-oxohexadecanoyl-acp  (cytosol)
   Genes: FNEF8-bin_7_CDS_3131 or FNEF8-bin_7_CDS_3980 or FNEF8-bin_7_CDS_2611 or FNEF8-bin_7_CDS_2454 or FNEF8-bin_7_CDS_2691 or FNEF8-bin_7_CDS_3064

17. Octanoyl acyl carrier protein malonyl acyl carrier protein C acyltransferase decarboxylating, EC 2.3.1.179, 2.3.1.180, 2.3.1.41
   H+ + Octanoyl-ACP + Malonyl-acyl-carrierprotein- → CO2 + 3-oxodecanoyl-acp + ACP  (cytosol)
   Genes: FNEF8-bin_7_CDS_3025

18. (3R)-3-Hydroxydecanoyl-[acyl-carrier-protein]:NADP+ oxidoreductase, EC 1.1.1.100, 2.3.1.85, 2.3.1.86
   NADP + (R)-3-Hydroxydecanoyl-[acyl-carrier protein] ⇌ NADPH + H+ + 3-oxodecanoyl-acp  (cytosol)
   Genes: FNEF8-bin_7_CDS_2454 or FNEF8-bin_7_CDS_2691 or FNEF8-bin_7_CDS_3980 or FNEF8-bin_7_CDS_2611 or FNEF8-bin_7_CDS_3064 or FNEF8-bin_7_CDS_3131

19. Decanoyl acyl carrier protein malonyl CoA C acyltransferasedecarboxylating oxoacyl and enoyl reducing, EC 1.3.1.9, 2.3.1.86
   NADH + H+ + (2E)-Decenoyl-[acp] → NAD + Decanoyl-ACP  (cytosol)
   Genes: FNEF8-bin_7_CDS_3132

20. Butyryl acyl carrier protein malonyl CoA C acyltransferasedecarboxylating oxoacyl and enoyl reducing, EC 1.3.1.9, 2.3.1.86
   NADH + H+ + But-2-enoyl-[acyl-carrier protein] → NAD + Butyryl-ACP  (cytosol)
   Genes: FNEF8-bin_7_CDS_3132

21. rxn07579, EC 1.3.1.-, 1.3.1.9
   NADH + H+ + (2E)-Octadecenoyl-[acp] ⇌ NAD + Stearoyl-[acyl-carrier protein]  (cytosol)
   Genes: FNEF8-bin_7_CDS_3132

22. Octanoyl acyl carrier protein malonyl CoA C acyltransferasedecarboxylating oxoacyl and enoyl reducing, EC 1.3.1.9, 2.3.1.86
   NADH + H+ + (2E)-Octenoyl-[acp] → NAD + Octanoyl-ACP  (cytosol)
   Genes: FNEF8-bin_7_CDS_3132

23. Palmitate:CoA ligase (AMP-forming), EC 6.2.1.3
   ATP + CoA + Palmitate → PPi + AMP + H+ + Palmitoyl-CoA  (cytosol)
   Genes: FNEF8-bin_7_CDS_2725 or FNEF8-bin_7_CDS_3440 or FNEF8-bin_7_CDS_3272

24. Hexadecanoyl acyl carrier protein malonyl CoA C acyltransferasedecarboxylating oxoacyl and enoyl reducing, EC 1.3.1.9, 2.3.1.86
   NADH + H+ + (2E)-Hexadecenoyl-[acp] → NAD + hexadecanoyl-acp  (cytosol)
   Genes: FNEF8-bin_7_CDS_3132

25. Tetradecanoyl acyl carrier protein malonyl CoA C acyltransferasedecarboxylating oxoacyl and enoyl reducing, EC 1.3.1.9, 2.3.1.86
   NADH + H+ + (2E)-Tetradecenoyl-[acp] → NAD + Myristoyl-ACP  (cytosol)
   Genes: FNEF8-bin_7_CDS_3132

26. Hexanoyl acyl carrier protein malonyl CoA C acyltransferasedecarboxylating oxoacyl and enoyl reducing, EC 1.3.1.9, 2.3.1.86
   NADH + H+ + (2E)-Hexenoyl-[acp] → NAD + Hexanoyl-ACP  (cytosol)
   Genes: FNEF8-bin_7_CDS_3132

Genes: FNEF8-bin_7_CDS_3025, FNEF8-bin_7_CDS_3132, FNEF8-bin_7_CDS_3023, FNEF8-bin_7_CDS_972, FNEF8-bin_7_CDS_3131, FNEF8-bin_7_CDS_3980, FNEF8-bin_7_CDS_2611, FNEF8-bin_7_CDS_2454, FNEF8-bin_7_CDS_2691, FNEF8-bin_7_CDS_3064, FNEF8-bin_7_CDS_2725, FNEF8-bin_7_CDS_3440, FNEF8-bin_7_CDS_3272